MegaModel for ASV00011 from 11 GCFs (ModelSEED/ProjectNotebooks): Tyrosine, Tryptophan, and Phenylalanine Metabolism
Organism: an organism or community that the file does not name
18 reactions and 27 genes.
The model file names no subsystems; reactions are grouped by the subsystem or pathway that their identifiers have in BiGG, VMH, KEGG or MetaCyc, so a group may be only a fragment of its pathway.

- D-Erythrose 4-phosphate + H2O + Phosphoenolpyruvate → 2-Dehydro-3-deoxy-D-arabino-heptonate 7-phosphate + phosphate in the cytosol. 3-deoxy-D-arabino-heptulosonate 7-phosphate synthetase (EC 4.1.2.15), encoded by unknown gene and (LLNZ_RS00665 or LLNZ_RS06205) and unknown gene. MetaNetX MNXR1486.
- 2-Dehydro-3-deoxy-D-arabino-heptonate 7-phosphate → 3-Dehydroquinate + phosphate in the cytosol. 3-dehydroquinate synthase (EC 4.2.3.4), encoded by LLNZ_RS09680. MetaNetX MNXR1594.
- 3-Dehydroquinate → 3-Dehydroshikimate + H2O in the cytosol. 3-dehydroquinate dehydratase, irreversible (EC 4.2.1.10), encoded by LLNZ_RS04050. MetaNetX MNXR55233.
- 3-Dehydroshikimate + H+ + NADPH ⇌ Shikimate + NADP+ in the cytosol. shikimate dehydrogenase (EC 1.1.1.25), encoded by LLNZ_RS09685. MetaNetX MNXR55917.
- ATP + Shikimate → ADP + H+ + Shikimate 5-phosphate in the cytosol. shikimate kinase (EC 2.7.1.71), encoded by 746361.3.1998_1.peg. MetaNetX MNXR4842.
- Shikimate 5-phosphate + Phosphoenolpyruvate ⇌ 5-O-(1-Carboxyvinyl)-3-phosphoshikimate + phosphate in the cytosol. 3-phosphoshikimate 1-carboxyvinyltransferase (EC 2.5.1.19), encoded by 746361.3.1999_6.peg. MetaNetX MNXR4464.
- 5-O-(1-Carboxyvinyl)-3-phosphoshikimate → chorismate + phosphate in the cytosol. chorismate synthase (EC 4.2.3.5), encoded by 746361.3.2008_9.peg. MetaNetX MNXR1160.
- chorismate + L-glutamine → anthranilate + L-glutamate + H+ + Pyruvate in the cytosol. anthranilate synthase (EC 4.1.3.27), encoded by 746361.3.1067_1.peg or 746361.3.1068_2.peg. MetaNetX MNXR32743.
- anthranilate + 5-Phospho-alpha-D-ribose 1-diphosphate → N-(5-Phospho-D-ribosyl)anthranilate + Diphosphate in the cytosol. anthranilate phosphoribosyltransferase (EC 2.4.2.18), encoded by 746361.3.1069_5.peg. MetaNetX MNXR68365.
- 2-Oxoglutarate + L-phenylalanine ⇌ keto-phenylpyruvate + L-glutamate in the cytosol. Phenylalanine Transaminase (EC 2.6.1.1, 2.6.1.42, 2.6.1.5, 2.6.1.57, 2.6.1.58, 2.6.1.9), encoded by 746361.3.1191_21.peg or 746361.3.1350_20.peg or 746361.3.2096_21.peg or 746361.3.2259_21.peg or 746361.3.2260_21.peg or 746361.3.2381_21.peg or 746361.3.62_18.peg. Rhea 25155; KEGG R00694; MetaNetX MNXR102631.
- 2-Oxoglutarate + L-tyrosine ⇌ 3-(4-hydroxyphenyl)pyruvate + L-glutamate in the cytosol. Tyrosine Transaminase (EC 2.6.1.1, 2.6.1.5, 2.6.1.57, 2.6.1.9), encoded by 746361.3.1191_21.peg or 746361.3.1350_20.peg or 746361.3.2096_21.peg or 746361.3.2259_21.peg or 746361.3.2260_21.peg or 746361.3.2381_21.peg or 746361.3.62_18.peg. KEGG R00734; MetaNetX MNXR105000.
- chorismate → Prephenate in the cytosol. chorismate mutase (EC 5.4.99.5), encoded by 746361.3.2561_10.peg. MetaNetX MNXR1159.
- NAD+ + Prephenate → 3-(4-hydroxyphenyl)pyruvate + CO2 + NADH in the cytosol. prephenate dehydrogenase (EC 1.3.1.12), encoded by 746361.3.2000_15.peg. MetaNetX MNXR4402.
- NADP+ + Prephenate → 3-(4-hydroxyphenyl)pyruvate + CO2 + NADPH in the cytosol. PrephenateNADP+ oxidoreductase(decarboxylating) (EC 1.3.1.13), encoded by LLNZ_RS09625. MetaNetX MNXR4403.
- H+ + Prephenate → CO2 + H2O + keto-phenylpyruvate in the cytosol. prephenate dehydratase (EC 4.2.1.51), encoded by 746361.3.1997_13.peg. MetaNetX MNXR4404.
- 1-(2-Carboxyphenylamino)-1-deoxy-D-ribulose 5-phosphate + H+ → C-(3-Indolyl)-glycerol 3-phosphate + CO2 + H2O in the cytosol. indole-3-glycerol-phosphate synthase (EC 4.1.1.48), encoded by 746361.3.1075_9.peg. MetaNetX MNXR3091.
- C-(3-Indolyl)-glycerol 3-phosphate + L-serine → L-tryptophan + Glyceraldehyde 3-phosphate + H2O in the cytosol. tryptophan synthase (indoleglycerol phosphate) (EC 4.2.1.20), encoded by 746361.3.1078_11.peg or 746361.3.1079_10.peg. MetaNetX MNXR7565.
- Indole + L-serine → H2O + L-tryptophan in the cytosol. tryptophan synthase (indole) (EC 4.2.1.122, 4.2.1.20), encoded by LLNZ_RS05295 and LLNZ_RS05300.

Genes: 746361.3.1069_5.peg, 746361.3.1067_1.peg, 746361.3.1068_2.peg, 746361.3.2561_10.peg, 746361.3.2008_9.peg, LLNZ_RS00665, LLNZ_RS06205, LLNZ_RS09680, LLNZ_RS04050, 746361.3.1075_9.peg, 746361.3.1191_21.peg, 746361.3.1350_20.peg, 746361.3.2096_21.peg, 746361.3.2259_21.peg, 746361.3.2260_21.peg, 746361.3.2381_21.peg, 746361.3.62_18.peg, 746361.3.2000_15.peg, LLNZ_RS09625, 746361.3.1997_13.peg, 746361.3.1999_6.peg, LLNZ_RS09685, 746361.3.1998_1.peg, 746361.3.1078_11.peg, 746361.3.1079_10.peg, LLNZ_RS05295, LLNZ_RS05300